Riboflavin metabolism - Sphingobacterium sp. CZ-2
KEGG pathway sphz00740
Organism: Sphingobacterium sp. CZ-2 (Prokaryotes > Bacteria > Bacteroidota > Sphingobacterium)
Derived from the reference map by orthology, which does not show that the pathway is active here.
Class: Metabolism > Metabolism of cofactors and vitamins

## Riboflavin biosynthesis, plants and bacteria, GTP => riboflavin/FMN/FAD (module M00125, partly present)
(1) GTP => 2,5-Diamino-6-(5-phospho-D-ribosylamino)pyrimidin-4(3H)-one. GTP + 4 H2O <=> Formate + 2,5-Diamino-6-(5-phospho-D-ribosylamino)pyrimidin-4(3H)-one + 2 Orthophosphate (R00425, EC 3.5.4.25). Catalysed by 3,4-dihydroxy 2-butanone 4-phosphate synthase / GTP cyclohydrolase II: E3D81_09780.
(2) 2,5-Diamino-6-(5-phospho-D-ribosylamino)pyrimidin-4(3H)-one => 5-Amino-6-(5'-phosphoribosylamino)uracil. 2,5-Diamino-6-(5-phospho-D-ribosylamino)pyrimidin-4(3H)-one + H2O <=> 5-Amino-6-(5'-phosphoribosylamino)uracil + Ammonia (R03459, EC 3.5.4.26). Catalysed by diaminohydroxyphosphoribosylaminopyrimidine deaminase / 5-amino-6-(5-phosphoribosylamino)uracil reductase: ribD (E3D81_12820).
(3) 5-Amino-6-(5'-phosphoribosylamino)uracil => 5-Amino-6-(5'-phospho-D-ribitylamino)uracil. 5-Amino-6-(5'-phospho-D-ribitylamino)uracil + NADP+ <=> 5-Amino-6-(5'-phosphoribosylamino)uracil + NADPH + H+ (R03458, EC 1.1.1.193). Catalysed by diaminohydroxyphosphoribosylaminopyrimidine deaminase / 5-amino-6-(5-phosphoribosylamino)uracil reductase: ribD.
(4) 5-Amino-6-(5'-phospho-D-ribitylamino)uracil => 5-Amino-6-(1-D-ribitylamino)uracil. Reaction R07280. No gene is listed for this step.
(5) New starting compound: D-Ribulose 5-phosphate => L-3,4-Dihydroxybutan-2-one 4-phosphate. D-Ribulose 5-phosphate <=> L-3,4-Dihydroxybutan-2-one 4-phosphate + Formate (R07281, EC 4.1.99.12). Catalysed by 3,4-dihydroxy 2-butanone 4-phosphate synthase / GTP cyclohydrolase II: E3D81_09780.
(6) 5-Amino-6-(1-D-ribitylamino)uracil + L-3,4-Dihydroxybutan-2-one 4-phosphate => 6,7-Dimethyl-8-(D-ribityl)lumazine. 5-Amino-6-(1-D-ribitylamino)uracil + L-3,4-Dihydroxybutan-2-one 4-phosphate <=> 6,7-Dimethyl-8-(D-ribityl)lumazine + 2 H2O + Orthophosphate (R04457, EC 2.5.1.78). Catalysed by 6,7-dimethyl-8-ribityllumazine synthase: E3D81_15080.
(7) 6,7-Dimethyl-8-(D-ribityl)lumazine => Riboflavin. 2 6,7-Dimethyl-8-(D-ribityl)lumazine <=> Riboflavin + 5-Amino-6-(1-D-ribitylamino)uracil (R00066, EC 2.5.1.9). Catalysed by riboflavin synthase: E3D81_03515.
(8) Riboflavin => FMN. ATP + Riboflavin <=> ADP + FMN (R00549, EC 2.7.1.26). Catalysed by riboflavin kinase / FMN adenylyltransferase: E3D81_03855.
(9) FMN => FAD. ATP + FMN <=> Diphosphate + FAD (R00161, EC 2.7.7.2). Catalysed by riboflavin kinase / FMN adenylyltransferase: E3D81_03855.

## Further reactions
  Dimethylallyl phosphate + Reduced FMN => Prenylated FMNH2. Dimethylallyl phosphate + Reduced FMN <=> Prenylated FMNH2 + Orthophosphate (R11225, EC 2.5.1.129). Catalysed by flavin prenyltransferase: E3D81_12835.
